fbc_iIA409_20Z (3) (DinaSarsam25/BIOL668-broken-and-fixed-codes_spring-25-): genome-scale metabolic model of an organism or community that the file does not name
File fbc_iIA409_20Z (3).xml in the GitHub repository DinaSarsam25/BIOL668-broken-and-fixed-codes_spring-25-.

The model has 436 reactions, 423 metabolites and 409 genes. Metabolites by compartment: cytosol 387, periplasm 24, extracellular space 12.
The model file names no subsystems; reactions are grouped by the subsystem or pathway that their identifiers have in BiGG, VMH, KEGG or MetaCyc, so a group may be only a fragment of its pathway.

Subsystems (reactions, genes):
- Reactions with no subsystem: 90, 67
- Cofactor and Prosthetic Group Biosynthesis: 48, 44
- Transport: 27, 66
- Nucleotide Salvage Pathway: 21, 13
- Exchange and demand reactions: 20, 0
- Fatty acid biosynthesis: 20, 6
- Purine and Pyrimidine Biosynthesis: 19, 17
- Cell Envelope Biosynthesis: 18, 16
- Glycolysis / Gluconeogenesis: 13, 16
- Lipopolysaccharide Biosynthesis / Recycling: 12, 13
- Threonine and Lysine Metabolism: 11, 13
- Histidine metabolism: 9, 11
- Tyrosine, Tryptophan, and Phenylalanine Metabolism: 9, 11
- Pentose phosphate pathway: 8, 9
- Valine, leucine, and isoleucine metabolism: 8, 7
- Arginine and proline metabolism: 8, 9
- Citric Acid Cycle: 7, 15
- Folate Metabolism: 6, 7
- Cysteine Metabolism: 6, 10
- Phenylalanine, tyrosine and tryptophan biosynthesis: 6, 5
- Alternate Carbon Metabolism: 5, 8
- Methionine Metabolism: 5, 6
- Nitrogen metabolism: 4, 6
- Biosynthesis of steroids: 4, 5
- Riboflavin metabolism: 4, 4
- Glycine and Serine Metabolism: 3, 3
- Glycine, serine and threonine metabolism: 3, 2
- Alanine and Aspartate Metabolism: 3, 4
- Pyruvate metabolism: 2, 2
- Glycine, serine and threonine metabolism;Lysine biosynthesis: 2, 2
- Amino Acid Metabolism: 2, 3
- Cholesterol metabolism: 2, 2
- Sterol Metabolism: 2, 1
- Oxidative Phosphorylation: 2, 4
- Membrane Lipid Metabolism: 2, 4
- Lysine metabolism: 2, 0
- Methane metabolism: 1, 5
- Central Metabolism: 1, 1
- Glutamate metabolism;Nitrogen metabolism: 1, 1
- Pyrimidine metabolism: 1, 2
- Biosynthesis of unsaturated fatty acids: 1, 3
- Glycerophospholipid metabolism: 1, 0
- Starch and sucrose metabolism: 1, 1
- Photosynthesis: 1, 1
- Murein Recycling: 1, 1
- Nucleotides: 1, 1
- Glutamate metabolism;Glutathione metabolism: 1, 1
- Glutamate metabolism: 1, 1
- Purine metabolism (De novo): 1, 1
- Amino acids and related molecules: 1, 2
- Folate biosynthesis: 1, 1
- Lysine biosynthesis: 1, 0
- NAD Metabolism: 1, 1
- Porphyrin and chlorophyll metabolism: 1, 1
- ROS Detoxification: 1, 1
- Fatty Acid Metabolism: 1, 1
- TCA cycle: 1, 4
- Transport, extracellular: 1, 0
- Energy Metabolism: 1, 2

Biomass reaction biomass objective function: 110 H2O + 110.055 ATP + 0.002 NADH + 0.002 NAD+ + 0.7 formate + 0.02 acetate + 0.00022 coenzyme A + 0.0001 acetyl-CoA + 0.001 AMP + 0.0011 D-ribulose 5-phosphate + 0.003 D-fructose 6-phosphate + 0.036 D-ribose + 0.001 fructose-1,6-bisphosphate + 0.029 PPPi + 0.003 dihydroxyacetone phosphate + 0.003 3-phospho-D-glycerate + 0.001 D-glycerate + 0.003 2-phospho-D-glycerate + 0.005 phosphoenolpyruvate + 0.002 D-glucose 6-phosphate + 0.001 NADP+ + 0.001 NADPH + 0.00015 6-phospho D-gluconate + 3e-06 2-dehydro-3-deoxy-D-gluconate-6-phosphate + 0.015 pyruvate + 0.004 (S)-malate + 0.194 L-serine + 0.339 glycine + 0.00022 tetrahydrofolate + 0.487 L-glutamate + 0.409 L-aspartate + 0.001 fumarate + 0.229 L-threonine + 0.366 L-alanine + 0.203 L-isoleucine + 0.149 L-arginine + 0.002 succinate + 0.05 UTP + 0.15 L-glutamine + 0.047 CTP + 0.002 dCTP + 0.022 D-arabinose + 0.001 lipid IVA + 0.001 Kdo2-lipid A + 0.329 palmitate + 0.002 stearate + 0.007 dipalmitoyl phosphatidate + 0.008 maltose + 0.026 sucrose + 0.45 alpha-D-glucose + 0.005 beta-D-galactose + 0.01 squalene + 0.025 lanosterol + 0.106 Ectoine C6H12N2O2 + 0.053 N-acetylmuramoyl-L-alanyl-D-glutamyl-meso-2,6-diaminopimelyl-D-alanyl-D-alanine-diphosphoundecaprenol + 0.024 L-cysteine + 0.001 citrate + 0.00022 glutathione + 0.0021 dATP + 0.002 dGTP + 0.047 GTP + 0.00022 S-adenosyl-L-methionine + 0.093 L-methionine + 0.00022 biotin + 0.078 L-histidine + 0.332 L-leucine + 0.278 L-valine + 0.0021 dTTP + 0.111 L-tyrosine + 0.171 L-phenylalanine + 0.072 L-tryptophan + 0.119 L-asparagine + 0.182 L-lysine + 0.161 L-proline + 0.00022 riboflavin + 0.00022 FMN + 0.00022 FAD + 0.00022 FMNH2 + 6.3e-08 dialurate + 6.3e-08 coenzyme B12 + 0.0059 Fe2+ + 0.00022 protoheme IX + 0.059 phosphatidylglycerol + 0.002 1,2-dipalmitoyl-phosphatidylserine + 0.086 phosphatidylethanolamine + 0.01 myristate + 0.01 Ca+2 + 0.07 Mg2+ + 0.01 copper + 0.004 lactate => 110 H+ + 110 ADP + 110 phosphate